Lactobacillus reuteri strain ZLR003 (Tjmoutinho/Lactobacillus): Starch and sucrose metabolism
Organism: Limosilactobacillus reuteri
6 reactions and 5 genes.
The model file names no subsystems; reactions are grouped by the subsystem or pathway that their identifiers have in BiGG, VMH, KEGG or MetaCyc, so a group may be only a fragment of its pathway.

reaction | equation | compartment | EC | gene rule | PMID
rxn01966_c: alpha,alpha-Trehalose:orthophosphate beta-D-glucosyltransferase | Phosphate + TRHL ⇌ D-Glucose + beta-D-Glucose 1-phosphate | cytosol | 2.4.1.64 | 1598__SBML_DOToSBML_DOT__peg_._1209 | -
rxn01132_c: Maltose:phosphate 1-beta-D-glucosyltransferase | Phosphate + Maltose ⇌ D-Glucose + beta-D-Glucose 1-phosphate | cytosol | 2.4.1.8 | 1598__SBML_DOToSBML_DOT__peg_._1209 | -
rxn05746_c: Maltodextrin glucosidase (maltotriose) | H2O + Amylotriose ⇌ D-Glucose + Maltose | cytosol | 2.4.1.8, 3.2.1.20 | 1598__SBML_DOToSBML_DOT__peg_._1237 | -
rxn00022_c: maltose glucohydrolase | H2O + Maltose → 2 D-Glucose | cytosol | 3.2.1.20 | 1598__SBML_DOToSBML_DOT__peg_._1237 or 1598__SBML_DOToSBML_DOT__peg_._80 | -
rxn01967_c: beta-D-Glucose 1-phosphate 1,6-phosphomutase | beta-D-Glucose 1-phosphate ⇌ beta-D-Glucose 6-phosphate | cytosol | 5.4.2.6 | 1598__SBML_DOToSBML_DOT__peg_._1210 or 1598__SBML_DOToSBML_DOT__peg_._1210 | -
rxn00577_c: sucrose:phosphate alpha-D-glucosyltransferase | Phosphate + Sucrose ⇌ D-Fructose + Glucose-1-phosphate | cytosol | 2.4.1.7 | 1598__SBML_DOToSBML_DOT__peg_._1640 | -

Genes: 1598__SBML_DOToSBML_DOT__peg_._1237, 1598__SBML_DOToSBML_DOT__peg_._80, 1598__SBML_DOToSBML_DOT__peg_._1209, 1598__SBML_DOToSBML_DOT__peg_._1210, 1598__SBML_DOToSBML_DOT__peg_._1640